Amino Acid Metabolism in an organism or community that the file does not name
Subsystem of W295_S160.asm1 (Gibbons-Lab/2023_cdiff_venturelli), a genome-scale metabolic model of an organism or community that the file does not name. It holds 27 reactions and 4 genes.
The model file names no subsystems; reactions are grouped by the subsystem or pathway that their identifiers have in BiGG, VMH, KEGG or MetaCyc, so a group may be only a fragment of its pathway.

- O-Acetyl-L-serine + Reduced thioredoxin + Thiosulfate → Acetate + L-Cysteine + Sulfite + Oxidized thioredoxin + H+ in the cytosol. O3-Acetyl-L-serine acetate-lyase (adding hydrogen sulfide), encoded by W295_S160_k141_137_56.
- 2-Oxoglutarate + L-Cysteine → L-Glutamate + Mercaptopyruvate in the cytosol. Aspartate transaminase, no gene assigned.
- Ala L glu L + H2O ⇌ L-Alanine + L-Glutamate in the cytosol. Aminopeptidase, encoded by W295_S160_k141_8_239.
- Ala-Gln + H2O ⇌ L-Alanine + L-Glutamine in the cytosol. Aminopeptidase, encoded by W295_S160_k141_8_239.
- Ala L asp L + H2O ⇌ L-Alanine + L-Aspartate in the cytosol. Aminopeptidase, encoded by W295_S160_k141_8_239.
- H2O + H+ + Met L ala L C8H16N2O3S ⇌ L-Alanine + L-Methionine in the cytosol. Aminopeptidase, encoded by W295_S160_k141_8_239.
- Ala-L-Thr-L + H2O ⇌ L-Alanine + L-Threonine in the cytosol. Aminopeptidase, encoded by W295_S160_k141_8_239.
- L-alanylglycine + H2O ⇌ L-Alanine + Glycine in the cytosol. Aminopeptidase, encoded by W295_S160_k141_8_239.
- Ala-Leu + H2O ⇌ L-Alanine + L-Leucine in the cytosol. Aminopeptidase, encoded by W295_S160_k141_8_239.
- Ala-His + H2O ⇌ L-Alanine + L-Histidine in the cytosol. Aminopeptidase, encoded by W295_S160_k141_8_239.
- Gly-Leu + H2O ⇌ Glycine + L-Leucine + H+ in the cytosol. Gly-Leu aminopeptidase, encoded by W295_S160_k141_8_239.
- Gly asn L + H2O ⇌ L-Asparagine + Glycine in the cytosol. Aminopeptidase, encoded by W295_S160_k141_8_239.
- Gly asp L + H2O ⇌ L-Aspartate + Glycine in the cytosol. Aminopeptidase, encoded by W295_S160_k141_8_239.
- Gly-Gln + H2O ⇌ L-Glutamine + Glycine in the cytosol. Aminopeptidase, encoded by W295_S160_k141_8_239.
- Gly glu L + H2O ⇌ L-Glutamate + Glycine in the cytosol. Aminopeptidase, encoded by W295_S160_k141_8_239.
- N2-Acetyl-L-ornithine + L-Glutamate ⇌ N-Acetyl-L-glutamate + Ornithine in the cytosol. Ornithine transacetylase (EC 2.3.1.35), encoded by W295_S160_k141_89_287. Rhea 15349, 15350; KEGG R02282; MetaNetX MNXR102221.
- Gly-Met + H2O ⇌ Glycine + L-Methionine in the cytosol. Aminopeptidase, encoded by W295_S160_k141_8_239.
- Gly-Cys + H2O ⇌ L-Cysteine + Glycine + H+ in the cytosol. Gly-Cys aminopeptidase, encoded by W295_S160_k141_8_239.
- Gly-Phe + H2O ⇌ Glycine + L-Phenylalanine + H+ in the cytosol. Gly-Phe aminopeptidase, encoded by W295_S160_k141_8_239.
- Gly-Tyr + H2O ⇌ Glycine + L-Tyrosine + H+ in the cytosol. Gly-Try aminopeptidase, encoded by W295_S160_k141_8_239.
- H2O + L-Threonine O-3-phosphate ⇌ Phosphate + L-Threonine in the cytosol. Phospho-threonine phosphatase, encoded by W295_S160_k141_8_144.
- Gly pro L C7H12N2O3 + H2O → Glycine + H+ + L-Proline in the cytosol. Aminopeptidase, encoded by W295_S160_k141_8_239.
- H2O + Proline-histidine-glutamine tripeptide → L-Glutamate + L-Histidine + L-Proline in the cytosol. Aminopeptidase, encoded by W295_S160_k141_8_239.
- H2O + Lysine-glutamine-glycine tripeptide → L-Glutamate + Glycine + L-Lysine in the cytosol. Aminopeptidase, encoded by W295_S160_k141_8_239.
- Glycine-glycine-glutamine tripeptide + H2O → L-Glutamine + 2 Glycine in the cytosol. Aminopeptidase, encoded by W295_S160_k141_8_239.
- H2O + Serine-glutamine-glycine tripeptide → L-Glutamate + Glycine + L-Serine in the cytosol. Aminopeptidase, encoded by W295_S160_k141_8_239.
- H2O + Adenosine 3',5'-bisphosphate → AMP + Phosphate in the cytosol. 3',5'-bisphosphate nucleotidase, no gene assigned.

Genes: W295_S160_k141_137_56, W295_S160_k141_8_239, W295_S160_k141_89_287, W295_S160_k141_8_144